One subsystem of Model Exported from COBRA Toolbox (hongzhonglu/yeast_GEM_multi_omics_analysis), a genome-scale metabolic model of Saccharomyces cerevisiae S288C: 27 reactions and 27 genes.

1. Asparaginyl-tRNA synthetase
   ATP + L-asparagine + tRNA(Asn) => AMP + Asn-tRNA(Asn) + diphosphate  (cytoplasm)
   Genes: DED81 [YHR019C]

2. Aspartyl-tRNA synthetase
   ATP + L-aspartate + tRNA(Asp) => AMP + Asp-tRNA(Asp) + diphosphate  (cytoplasm)
   Genes: DPS1 [YLL018C]

3. cysteinyl-tRNA synthetase
   ATP + L-cysteine + tRNA(Cys) => AMP + Cys-tRNA(Cys) + diphosphate  (cytoplasm)
   Genes: CRS1 [YNL247W]

4. glutaminyl-tRNA synthetase
   ATP + L-glutamine + tRNA(Gln) => AMP + diphosphate + Gln-tRNA(Gln)  (cytoplasm)
   Genes: GLN4 [YOR168W]

5. glutamyl-tRNA synthetase
   ATP + L-glutamate + tRNA(Glu) => AMP + diphosphate + Glu-tRNA(Glu)  (cytoplasm)
   Genes: GUS1 [YGL245W]

6. histidyl-tRNA synthetase
   ATP + L-histidine + tRNA(His) => AMP + diphosphate + His-tRNA(His)  (cytoplasm)
   Genes: HTS1 [YPR033C]

7. histidyl-tRNA synthetase
   ATP + L-histidine + tRNA(His) => AMP + diphosphate + His-tRNA(His)  (cytoplasm)
   Genes: HTS1 [YPR033C]

8. isoleucyl-tRNA synthetase
   ATP + L-isoleucine + tRNA(Ile) => AMP + diphosphate + Ile-tRNA(Ile)  (cytoplasm)
   Genes: ILS1 [YBL076C]

9. leucyl-tRNA synthetase
   ATP + L-leucine + tRNA(Leu) => AMP + diphosphate + Leu-tRNA(Leu)  (cytoplasm)
   Genes: CDC60 [YPL160W]

10. lysyl-tRNA synthetase
   ATP + L-lysine + tRNA(Lys) => AMP + diphosphate + Lys-tRNA(Lys)  (cytoplasm)
   Genes: KRS1 [YDR037W]

11. methionyl-tRNA synthetase
   ATP + L-methionine + tRNA(Met) => AMP + diphosphate + Met-tRNA(Met)  (cytoplasm)
   Genes: MES1 [YGR264C]

12. phenylalanyl-tRNA synthetase
   ATP + L-phenylalanine + tRNA(Phe) => AMP + diphosphate + Phe-tRNA(Phe)  (cytoplasm)
   Genes: FRS2 [YFL022C] and FRS1 [YLR060W]

13. prolyl-tRNA synthetase
   ATP + L-proline + tRNA(Pro) => AMP + diphosphate + Pro-tRNA(Pro)  (cytoplasm)
   Genes: YHR020W
   Note: model.S(601,719) curated (PR #222)

14. seryl-tRNA synthetase
   ATP + L-serine + tRNA(Ser) => AMP + diphosphate + Ser-tRNA(Ser)  (cytoplasm)
   Genes: SES1 [YDR023W] or DIA4 [YHR011W]

15. threonyl-tRNA synthetase
   ATP + L-threonine + tRNA(Thr) => AMP + diphosphate + Thr-tRNA(Thr)  (cytoplasm)
   Genes: THS1 [YIL078W]

16. tryptophanyl-tRNA synthetase
   ATP + L-tryptophan + tRNA(Trp) => AMP + diphosphate + Trp-tRNA(Trp)  (cytoplasm)
   Genes: WRS1 [YOL097C]

17. tyrosyl-tRNA synthetase
   ATP + L-tyrosine + tRNA(Tyr) => AMP + diphosphate + Tyr-tRNA(Tyr)  (cytoplasm)
   Genes: MSY1 [YPL097W]

18. valyl-tRNA synthetase
   ATP + L-valine + tRNA(Val) => AMP + diphosphate + Val-tRNA(Val)  (cytoplasm)
   Genes: VAS1 [YGR094W]

19. valyl-tRNA synthetase
   ATP + L-valine + tRNA(Val) => AMP + diphosphate + Val-tRNA(Val)  (cytoplasm)
   Genes: VAS1 [YGR094W]

20. Glutamyl-tRNA(Gln) amidotransferase subunit B, mitochondrial (Glu-AdT subunit B) (EC 6.3.5.-) (Cytochrome c oxidase assembly factor PET112)
   ATP + H2O + L-glutamyl-tRNA(Gln) + L-glutamine => ADP + H+ + L-glutamate + phosphate + Gln-tRNA(Gln)  (cytoplasm)
   Genes: PET112 [YBL080C]
   Note: added after new annotation (PR #142) | model.S(606,3523) curated (PR #222)

21. D-aminoacyl-tRNA deacylase (DTD) (EC 3.1.1.96) (D-tyrosyl-tRNA(Tyr) deacylase) (Gly-tRNA(Ala) deacylase) (EC 3.1.1.-)
   H2O + Glycyl-tRNA(Ala) <=> H+ + L-glycine + tRNA(Ala)  (cytoplasm)
   Genes: DTD1 [YDL219W]
   Note: added after new annotation (PR #142) | model.S(601,3584) curated (PR #222)

22. glycyl-tRNA synthetase
   ATP + L-glycine + tRNA(Gly) => AMP + diphosphate + Gly-tRNA(Gly)  (cytoplasm)
   Genes: GRS1 [YBR121C] or GRS2 [YPR081C]

23. alanyl-tRNA synthetase
   ATP + L-alanine + tRNA(Ala) => Ala-tRNA(Ala) + AMP + diphosphate  (cytoplasm)
   Genes: ALA1 [YOR335C]

24. D-aminoacyl-tRNA deacylase (DTD) (EC 3.1.1.96) (D-tyrosyl-tRNA(Tyr) deacylase) (Gly-tRNA(Ala) deacylase) (EC 3.1.1.-)
   H2O + D-tyrosyl-tRNA(Tyr) <=> H+ + tRNA(Tyr) + D-tyrosine  (cytoplasm)
   Genes: DTD1 [YDL219W]
   Note: added after new annotation (PR #142)

25. tyrosyl-tRNA synthetase
   ATP + L-tyrosine + tRNA(Tyr) => AMP + diphosphate + Tyr-tRNA(Tyr)  (cytoplasm)
   Genes: TYS1 [YGR185C]

26. arginyl-tRNA synthetase
   ATP + L-arginine + tRNA(Arg) => AMP + Arg-tRNA(Arg) + diphosphate  (cytoplasm)
   Genes: YDR341C

27. L-arginyl-tRNA(Arg):protein arginyltransferase
   Arg-tRNA(Arg) + generic protein <=> H+ + tRNA(Arg) + L-Arginyl-protein  (cytoplasm)
   Genes: ATE1 [YGL017W]
   Note: added after new annotation (PR #142)

Subsystem: tRNA metabolism